SRR9206170.asm1 (Gibbons-Lab/2021_microbiome_course_data): Tyrosine, Tryptophan, and Phenylalanine Metabolism
Organism: an organism or community that the file does not name
19 reactions and 17 genes.
The model file names no subsystems; reactions are grouped by the subsystem or pathway that their identifiers have in BiGG, VMH, KEGG or MetaCyc, so a group may be only a fragment of its pathway.

- Anthranilate + 5-Phospho-alpha-D-ribose 1-diphosphate -> Diphosphate + N-(5-Phospho-D-ribosyl)anthranilate in the cytosol. Anthranilate phosphoribosyltransferase (EC 2.4.2.18), no gene assigned.
- N-(5-Phospho-D-ribosyl)anthranilate -> 1-(2-Carboxyphenylamino)-1-deoxy-D-ribulose 5-phosphate in the cytosol. Phosphoribosylanthranilate isomerase (irreversible) (EC 5.3.1.24), no gene assigned.
- 1-(2-Carboxyphenylamino)-1-deoxy-D-ribulose 5-phosphate + H+ -> C'-(3-Indolyl)-glycerol 3-phosphate + CO2 + H2O in the cytosol. Indole-3-glycerol-phosphate synthase (EC 4.1.1.48), no gene assigned.
- C'-(3-Indolyl)-glycerol 3-phosphate + L-Serine -> Glyceraldehyde 3-phosphate + H2O + L-Tryptophan in the cytosol. Tryptophan synthase (indoleglycerol phosphate) (EC 4.2.1.20), encoded by k141_356_10.
- H2O + L-Tryptophan <-> Indole + Ammonium + Pyruvate in the cytosol. Tryptophanase (L-tryptophan) (EC 4.1.99.1), encoded by k141_661_45.
- Indole + L-Serine -> H2O + L-Tryptophan in the cytosol. Tryptophan synthase (indole) (EC 4.2.1.122, 4.2.1.20), encoded by k141_356_10.
- C'-(3-Indolyl)-glycerol 3-phosphate -> Glyceraldehyde 3-phosphate + Indole in the cytosol. Tryptophan synthase (indoleglycerol phosphate) (EC 4.1.2.8, 4.2.1.20), encoded by k141_356_10.
- D-Erythrose 4-phosphate + H2O + Phosphoenolpyruvate -> 2-Dehydro-3-deoxy-D-arabino-heptonate 7-phosphate + Phosphate in the cytosol. 3-deoxy-D-arabino-heptulosonate 7-phosphate synthetase (EC 2.5.1.54), encoded by k141_492_82.
- 2-Dehydro-3-deoxy-D-arabino-heptonate 7-phosphate -> 3-Dehydroquinate + Phosphate in the cytosol. 3-dehydroquinate synthase (EC 4.2.3.4), encoded by k141_366_14.
- 3-Dehydroquinate -> 3-Dehydroshikimate + H2O in the cytosol. 3-dehydroquinate dehydratase, irreversible (EC 4.2.1.10), encoded by k141_366_14 or k141_423_26 or k141_615_44.
- 3-Dehydroshikimate + H+ + Nicotinamide adenine dinucleotide phosphate - reduced <-> Nicotinamide adenine dinucleotide phosphate + Shikimate in the cytosol. Shikimate dehydrogenase (EC 1.1.1.25, 1.1.1.282), encoded by k141_132_40 or k141_366_14.
- ATP + Shikimate -> ADP + H+ + Shikimate 5-phosphate in the cytosol. Shikimate kinase (EC 2.7.1.71), encoded by k141_366_14 or k141_714_2.
- Phosphoenolpyruvate + Shikimate 5-phosphate <-> 5-O-(1-Carboxyvinyl)-3-phosphoshikimate + Phosphate in the cytosol. 3-phosphoshikimate 1-carboxyvinyltransferase (EC 2.5.1.19), encoded by k141_366_14 or k141_423_64.
- 5-O-(1-Carboxyvinyl)-3-phosphoshikimate -> Chorismate + Phosphate in the cytosol. Chorismate synthase (EC 4.2.3.5), encoded by k141_423_65.
- Chorismate -> Prephenate in the cytosol. Chorismate mutase (EC 5.4.99.5), encoded by k141_492_82 or k141_492_83.
- Nicotinamide adenine dinucleotide + Prephenate -> 3-(4-Hydroxyphenyl)pyruvate + CO2 + Nicotinamide adenine dinucleotide - reduced in the cytosol. Prephenate dehydrogenase (EC 1.3.1.12), encoded by k141_423_64 or k141_442_12.
- 2-Oxoglutarate + L-Tyrosine <-> 3-(4-Hydroxyphenyl)pyruvate + L-Glutamate in the cytosol. Tyrosine transaminase (EC 2.6.1.1, 2.6.1.5, 2.6.1.57, 2.6.1.9), encoded by k141_286_10 or k141_323_27 or k141_323_43 or k141_460_2 or k141_644_3.
- 2-Oxoglutarate + L-Phenylalanine <-> L-Glutamate + Phenylpyruvate in the cytosol. Phenylalanine transaminase (EC 2.6.1.1, 2.6.1.5, 2.6.1.57, 2.6.1.9), encoded by k141_286_10 or k141_323_27 or k141_323_43 or k141_460_2 or k141_644_3.
- H+ + Prephenate -> CO2 + H2O + Phenylpyruvate in the cytosol. Prephenate dehydratase (EC 4.2.1.51, 4.2.1.91), encoded by k141_492_83.